One subsystem of Path2Models BMID000000140972, a genome-scale metabolic model of Cupriavidus necator (strain ATCC 43291 / DSM 13513 / N-1): 21 reactions and 13 genes.
The model assigns no subsystems; reactions are grouped by the KEGG pathway of their KEGG reaction, so a group may be only a fragment of its pathway. Arrows are two-way because the pipeline did not curate directions.

1. Pyridoxamine-5'-phosphate:oxygen oxidoreductase (deaminating), EC 1.4.3.5
   H2O + pyridoxamine 5'-phosphate(1-) + dioxygen <-> NH4(+) + pyridoxal 5'-phosphate + hydrogen peroxide  (intracellular)
   Genes: pdxH or MetaCyc_GH0Z_2692_MONOMER

2. Pyridoxamine:oxygen oxidoreductase (deaminating), EC 1.4.3.5
   H2O + dioxygen + pyridoxaminium(1+) <-> NH4(+) + hydrogen peroxide + pyridoxal  (intracellular)
   Genes: pdxH

3. 2-(Acetamidomethylene)succinate amidohydrolase (deaminating, decarboxylating), EC 3.5.1.29
   H(+) + 2-(acetamidomethylidene)succinate(2-) + 2 H2O <-> CO(2) + NH4(+) + 4-oxobutanoate + acetate  (intracellular)

4. R07406, EC 1.1.1.262
   2 H(+) + (2S)-2-amino-3-oxo-4-(phosphonatooxy)butanoate <-> 3-ammonio-2-oxopropyl phosphate(1-) + CO(2)  (intracellular)

5. pyridoxine 5'-phosphate synthase, EC 2.6.99.2
   H(+) + 2 H2O + pyridoxine 5'-phosphate(2-) + phosphate <-> 3-ammonio-2-oxopropyl phosphate(1-) + 1-deoxy-D-xylulose 5-phosphate(2-)  (intracellular)
   Genes: pdxJ or MetaCyc_GH0Z_2436_MONOMER

6. 3-Hydroxy-2-methylpyridine-4,5-dicarboxylate 4-carboxy-lyase, EC 4.1.1.51
   H(+) + 5-hydroxy-6-methylpyridine-3,4-dicarboxylate <-> CO(2) + 5-hydroxy-6-methylpyridine-3-carboxylate  (intracellular)

7. 3-hydroxy-2-methylpyridine-5-carboxylate,NADPH:oxygen oxidoreductase (decyclizing), EC 1.14.12.4
   5-hydroxy-6-methylpyridine-3-carboxylate + dioxygen + NADPH <-> 2-(acetamidomethylidene)succinate(2-) + NADP(+)  (intracellular)

8. Pyridoxine:NADP+ 4-oxidoreductase, EC 1.1.1.65
   H(+) + pyridoxal + NADPH <-> pyridoxine + NADP(+)  (intracellular)
   Genes: pdxH

9. Pyridoxine:oxygen oxidoreductase (deaminating), EC 1.1.3.12, 1.4.3.5
   dioxygen + pyridoxine <-> hydrogen peroxide + pyridoxal  (intracellular)
   Genes: pdxH

10. Pyridoxal:NAD+ 4-oxidoreductase, EC 1.1.1.107
   H(+) + NADH(2-) + 4-pyridoxolactone <-> pyridoxal + NAD(+)  (intracellular)
   Genes: MetaCyc_GH0Z_5817_MONOMER

11. NAD-dependent threonine 4-phosphate dehydrogenase, EC 1.1.1.262
   2 H(+) + NADH(2-) + (2S)-2-amino-3-oxo-4-(phosphonatooxy)butanoate <-> 4-(phosphonooxy)-L-threonine + NAD(+)  (intracellular)
   Genes: pdxA or CNE_RS19110 or MetaCyc_GH0Z_535_MONOMER or MetaCyc_GH0Z_3901_MONOMER

12. 4-phospho-D-erythronate:NAD+ 2-oxidoreductase, EC 1.1.1.290
   H(+) + NADH(2-) + (R)-3-hydroxy-2-oxo-4-(phosphonatoooxy)butanoate <-> 4-O-phosphonato-D-erythronate(3-) + NAD(+)  (intracellular)

13. D-erythrose 4-phosphate:NAD+ oxidoreductase, EC 1.2.1.72
   H2O + D-erythrose 4-phosphate(2-) + NAD(+) <-> 2 H(+) + NADH(2-) + 4-O-phosphonato-D-erythronate(3-)  (intracellular)
   Genes: MetaCyc_GH0Z_5033_MONOMER

14. O-Phospho-4-hydroxy-L-threonine phospho-lyase (adding water), EC 4.2.3.1
   H2O + 4-(phosphonooxy)-L-threonine <-> 4-hydroxy-L-threonine + phosphate  (intracellular)
   Genes: thrC

15. O-Phospho-4-hydroxy-L-threonine:2-oxoglutarate aminotransferase, EC 2.6.1.52
   2-oxoglutarate + 4-(phosphonooxy)-L-threonine <-> (R)-3-hydroxy-2-oxo-4-(phosphonatoooxy)butanoate + L-glutamate  (intracellular)
   Genes: serC or MetaCyc_GH0Z_803_MONOMER

16. ATP:pyridoxal 5'-phosphotransferase, EC 2.7.1.35
   H(+) + pyridoxal 5'-phosphate + ADP <-> ATP + pyridoxal  (intracellular)

17. Pyridoxamine:pyruvate aminotransferase, EC 2.6.1.30
   pyruvate + pyridoxaminium(1+) <-> pyridoxal + L-alanine zwitterion  (intracellular)

18. ATP:pyridoxine 5'-phosphotransferase, EC 2.7.1.-, 2.7.1.35
   H(+) + pyridoxine 5'-phosphate(2-) + ADP <-> ATP + pyridoxine  (intracellular)

19. Pyridoxine 5-phosphate:oxygen oxidoreductase, EC 1.4.3.5
   dioxygen + pyridoxine 5'-phosphate(2-) <-> pyridoxal 5'-phosphate + hydrogen peroxide  (intracellular)
   Genes: pdxH or MetaCyc_GH0Z_2692_MONOMER

20. ATP:pyridoxal 5'-phosphotransferase, EC 2.7.1.35
   H(+) + pyridoxamine 5'-phosphate(1-) + ADP <-> ATP + pyridoxaminium(1+)  (intracellular)

21. 4-Pyridoxolactone lactonohydrolase, EC 3.1.1.27
   H(+) + 4-pyridoxate <-> 4-pyridoxolactone + H2O  (intracellular)

Genes: pdxH, MetaCyc_GH0Z_2692_MONOMER, thrC, pdxA, CNE_RS19110, MetaCyc_GH0Z_535_MONOMER, MetaCyc_GH0Z_3901_MONOMER, serC, MetaCyc_GH0Z_803_MONOMER, pdxJ, MetaCyc_GH0Z_2436_MONOMER, MetaCyc_GH0Z_5817_MONOMER, MetaCyc_GH0Z_5033_MONOMER

Subsystem: Vitamin B6 metabolism